# Metabolic pathways - Arachis hypogaea (peanut) (part 12 of 14)
KEGG pathway ahf01100
Organism: Arachis hypogaea (peanut) (Eukaryotes > Plants > Eudicots > Pea family)
The steps and any description are KEGG's general ones. This genome's genes are matched to them by orthology.

[Further reactions]
  N-Acylsphingosine <=> Sphingosine. Acyl-CoA + Sphingosine <=> CoA + N-Acylsphingosine (R01496, EC 2.3.1.291, 2.3.1.297). Catalysed by very-long-chain ceramide synthase: 112719732, 112750486, 112795995, 112802721; ceramide synthase: 112715579, 112784253.
  N-Acylsphingosine <=> Glucosylceramide. Glucosylceramide + H2O <=> D-Glucose + N-Acylsphingosine (R01498, EC 3.2.1.45). Catalysed by non-lysosomal glucosylceramidase: 112707951, 112711396, 112771451, 112775750.
  S-(Hydroxymethyl)glutathione <=> S-Formylglutathione. S-(Hydroxymethyl)glutathione + NAD+ <=> S-Formylglutathione + NADH + H+ (R06983, EC 1.1.1.284). Catalysed by S-(hydroxymethyl)glutathione dehydrogenase / alcohol dehydrogenase: 112695146, 112702177, 112702179, 112706196, 112727170, 112736966, 112737263, 112737264, 112737265, 112737266, 112737267, 112741294, 112743075, 112758806, 112762672, 112766771, 112767018, 112770509, 112777423, 112778727, 112789111, 112789336, 112789337, 112789338, 112789339, 112797281.
  S-Formylglutathione <=> Formate. S-Formylglutathione + H2O <=> Formate + Glutathione (R00527, EC 3.1.2.12). Catalysed by S-formylglutathione hydrolase: 112695996, 112755671.
  (GlcNAc)2 (Man)5 (Asn)1 <=> (GlcNAc)3 (Man)5 (Asn)1. UDP-N-acetyl-D-glucosamine + G00012 <=> UDP + G00013 (R05983, EC 2.4.1.101). Catalysed by alpha-1,3-mannosyl-glycoprotein beta-1,2-N-acetylglucosaminyltransferase: 112720243, 112790155.
  D-Galacturonate <=> 1-Phospho-alpha-D-galacturonate. ATP + D-Galacturonate <=> ADP + 1-Phospho-alpha-D-galacturonate (R01980, EC 2.7.1.44). Catalysed by galacturonokinase: 112732363, 112790703.
  Molybdoenzyme molybdenum cofactor <=> Thio-molybdenum cofactor. Molybdoenzyme molybdenum cofactor + L-Cysteine + Reduced acceptor + H+ <=> Thio-molybdenum cofactor + L-Alanine + H2O + Acceptor (R11583, EC 2.8.1.9). Catalysed by molybdenum cofactor sulfurtransferase: 112716207, 112782737.
  Dopamine <=> 3,4-Dihydroxyphenylacetaldehyde. Dopamine + H2O + Oxygen <=> 3,4-Dihydroxyphenylacetaldehyde + Ammonia + Hydrogen peroxide (R04300, EC 1.4.3.21). Catalysed by primary-amine oxidase: 112705224, 112707518, 112711799, 112711800, 112711801, 112723000, 112736288, 112737643, 112749961, 112772978, 112775067, 112778213, 112778214, 112790449, 112801171.
  gamma-L-Glutamyl-L-cysteine <=> 5-Oxoproline + L-Cysteine (R02743, EC 4.3.2.9). Catalysed by gamma-glutamylcyclotransferase, plant: 112715651, 112716197, 112783003, 112784304.
  5-Oxoproline <=> L-Glutamate. ATP + 5-Oxoproline + 2 H2O <=> ADP + Orthophosphate + L-Glutamate (R00251, EC 3.5.2.9). Catalysed by 5-oxoprolinase (ATP-hydrolysing): 112714817, 112727248, 112741928, 112783266.
  Propanoate <=> Propanoyl-CoA. ATP + Propanoate + CoA <=> AMP + Diphosphate + Propanoyl-CoA (R00925, EC 6.2.1.1). Catalysed by acetyl-CoA synthetase: 112697041, 112754928.
  D-Tagatose 6-phosphate <=> D-Tagatose 1,6-bisphosphate. D-Tagatose 6-phosphate + ATP <=> D-Tagatose 1,6-bisphosphate + ADP (R03236, EC 2.7.1.11). Catalysed by 6-phosphofructokinase 1: 112703086, 112706323, 112706609, 112711422, 112722787, 112733848, 112738012, 112747312, 112751304, 112767386, 112771622, 112772525, 112776831, 112790158, 112791741, 112799932, 112802051, 114923983.
  D-Tagatose 6-phosphate <=> D-Tagatose 1,6-bisphosphate. CTP + D-Tagatose 6-phosphate <=> CDP + D-Tagatose 1,6-bisphosphate (R03237, EC 2.7.1.11). Catalysed by 6-phosphofructokinase 1: 112703086, 112706323, 112706609, 112711422, 112722787, 112733848, 112738012, 112747312, 112751304, 112767386, 112771622, 112772525, 112776831, 112790158, 112791741, 112799932, 112802051, 114923983.
  D-Tagatose 6-phosphate <=> D-Tagatose 1,6-bisphosphate. UTP + D-Tagatose 6-phosphate <=> UDP + D-Tagatose 1,6-bisphosphate (R03238, EC 2.7.1.11). Catalysed by 6-phosphofructokinase 1: 112703086, 112706323, 112706609, 112711422, 112722787, 112733848, 112738012, 112747312, 112751304, 112767386, 112771622, 112772525, 112776831, 112790158, 112791741, 112799932, 112802051, 114923983.
  D-Tagatose 6-phosphate <=> D-Tagatose 1,6-bisphosphate. ITP + D-Tagatose 6-phosphate <=> IDP + D-Tagatose 1,6-bisphosphate (R03239, EC 2.7.1.11). Catalysed by 6-phosphofructokinase 1: 112703086, 112706323, 112706609, 112711422, 112722787, 112733848, 112738012, 112747312, 112751304, 112767386, 112771622, 112772525, 112776831, 112790158, 112791741, 112799932, 112802051, 114923983.
  D-myo-Inositol 1,4,5-trisphosphate <=> 1D-myo-Inositol 1,4-bisphosphate. D-myo-Inositol 1,4,5-trisphosphate + H2O <=> 1D-myo-Inositol 1,4-bisphosphate + Orthophosphate (R03394, EC 3.1.3.56). Catalysed by type I inositol polyphosphate 5-phosphatase IP5P1/2: 112720684, 112747972, 112800412, 112801222.
  1D-myo-Inositol 1,4-bisphosphate <=> myo-Inositol 4-phosphate. 1D-myo-Inositol 1,4-bisphosphate + H2O <=> myo-Inositol 4-phosphate + Orthophosphate (R03393, EC 3.1.3.57). Catalysed by 3'(2'), 5'-bisphosphate nucleotidase / inositol polyphosphate 1-phosphatase: 112734627, 112792409.
  myo-Inositol 4-phosphate <=> myo-Inositol. myo-Inositol 4-phosphate + H2O <=> myo-Inositol + Orthophosphate (R01186, EC 3.1.3.25). Catalysed by myo-inositol-1(or 4)-monophosphatase: 112737944, 112790086; inositol-phosphate phosphatase / L-galactose 1-phosphate phosphatase: 112706277, 112722831, 112741308, 112796012; inositol-phosphate phosphatase / L-galactose 1-phosphate phosphatase / histidinol-phosphatase: 112703118, 112703639, 112765607, 112771437.
  D-myo-Inositol 1,4,5-trisphosphate <=> 1D-myo-Inositol 1,3,4,5-tetrakisphosphate. 1D-myo-Inositol 1,3,4,5-tetrakisphosphate + H2O <=> D-myo-Inositol 1,4,5-trisphosphate + Orthophosphate (R03434, EC 3.1.3.62). Catalysed by multiple inositol-polyphosphate phosphatase / 2,3-bisphosphoglycerate 3-phosphatase: 112716382, 112782484, 112783531.
  1D-myo-Inositol 1,3,4,5-tetrakisphosphate <=> 1D-myo-Inositol 1,3,4-trisphosphate. ATP + 1D-myo-Inositol 1,3,4-trisphosphate <=> ADP + 1D-myo-Inositol 1,3,4,5-tetrakisphosphate (R03428, EC 2.7.1.159). Catalysed by inositol-1,3,4-trisphosphate 5/6-kinase / inositol-tetrakisphosphate 1-kinase: 112695385, 112706310, 112716303, 112722341, 112747418, 112764714, 112784965, 112800031, 112801209; inositol-1,3,4-trisphosphate 5/6-kinase: 112733422, 112733676, 112791412, 112791611.
  D-myo-Inositol 1,4,5-trisphosphate <=> 1D-myo-Inositol 1,4,5,6-tetrakisphosphate. ATP + D-myo-Inositol 1,4,5-trisphosphate <=> ADP + 1D-myo-Inositol 1,4,5,6-tetrakisphosphate (R05800, EC 2.7.1.151). Catalysed by inositol-polyphosphate multikinase: 112707741, 112771901.
  1D-myo-Inositol 1,4,5,6-tetrakisphosphate <=> 1D-myo-Inositol 1,3,4,5,6-pentakisphosphate. ATP + 1D-myo-Inositol 1,4,5,6-tetrakisphosphate <=> ADP + 1D-myo-Inositol 1,3,4,5,6-pentakisphosphate (R05801, EC 2.7.1.151). Catalysed by inositol-polyphosphate multikinase: 112707741, 112771901.
  1D-myo-Inositol 3-phosphate <=> myo-Inositol. ATP + myo-Inositol <=> ADP + 1D-myo-Inositol 3-phosphate (R07279, EC 2.7.1.64). Catalysed by 1D-myo-inositol 3-kinase: 112702890.
  Agmatine <=> N-Carbamoylputrescine. Agmatine + H2O <=> N-Carbamoylputrescine + Ammonia (R01416, EC 3.5.3.12). Catalysed by agmatine deiminase: 112709089, 112715149, 112722636, 112784403.
  N-Carbamoylputrescine <=> Putrescine. N-Carbamoylputrescine + H2O <=> Putrescine + CO2 + Ammonia (R01152, EC 3.5.1.53). Catalysed by N-carbamoylputrescine amidase: 112727876, 112749136, 112763651.
  4-Aminobutyraldehyde <=> 4-Aminobutanoate. 4-Aminobutyraldehyde + NADP+ + H2O <=> 4-Aminobutanoate + NADPH + H+ (R01986, EC 1.2.1.3). Catalysed by aldehyde dehydrogenase (NAD+): 112695582, 112703272, 112705758, 112706053, 112706654, 112707970, 112717712, 112720319, 112722365, 112723166, 112733037, 112733931, 112736727, 112741653, 112748899, 112750770, 112764215, 112765057, 112770600, 112773076, 112773183, 112788835, 112789616, 112791071, 112791810, 112796333, 112802492; aldehyde dehydrogenase family 7 member A1: 112738351, 112790524.
  4-Aminobutyraldehyde <=> 4-Aminobutanoate. 4-Aminobutyraldehyde + NAD+ + H2O <=> 4-Aminobutanoate + NADH + H+ (R02549, EC 1.2.1.3). Catalysed by aldehyde dehydrogenase (NAD+): 112695582, 112703272, 112705758, 112706053, 112706654, 112707970, 112717712, 112720319, 112722365, 112723166, 112733037, 112733931, 112736727, 112741653, 112748899, 112750770, 112764215, 112765057, 112770600, 112773076, 112773183, 112788835, 112789616, 112791071, 112791810, 112796333, 112802492; aldehyde dehydrogenase family 7 member A1: 112738351, 112790524.
  N-Methylputrescine <=> 1-Methylpyrrolinium. N-Methylputrescine + Oxygen + H+ <=> 1-Methylpyrrolinium + Hydrogen peroxide + Ammonia (R04027, EC 1.4.3.21). Catalysed by primary-amine oxidase: 112705224, 112707518, 112711799, 112711800, 112711801, 112723000, 112736288, 112737643, 112749961, 112772978, 112775067, 112778213, 112778214, 112790449, 112801171.
  Spermidine <=> 1,3-Diaminopropane + 4-Aminobutyraldehyde. Spermidine + Oxygen + H2O <=> 1,3-Diaminopropane + 4-Aminobutyraldehyde + Hydrogen peroxide (R01914, EC 1.5.3.14). Catalysed by polyamine oxidase: 112707520, 112737337, 112772066, 112789417.
  Spermidine <=> Putrescine. Spermidine + Oxygen + H2O <=> Putrescine + 3-Aminopropanal + Hydrogen peroxide (R09077, EC 1.5.3.17). Catalysed by polyamine oxidase: 112702079, 112702606, 112733789, 112766845, 112767401, 112791693.
  3,4-Dihydroxymandelaldehyde <=> 3,4-Dihydroxyphenylethyleneglycol. 3,4-Dihydroxyphenylethyleneglycol + NAD+ <=> 3,4-Dihydroxymandelaldehyde + NADH + H+ (R04880, EC 1.1.1.1). Catalysed by alcohol dehydrogenase: 112709106, 112709261, 112743638, 112751563, 112797019, 112801808; S-(hydroxymethyl)glutathione dehydrogenase / alcohol dehydrogenase: 112695146, 112702177, 112702179, 112706196, 112727170, 112736966, 112737263, 112737264, 112737265, 112737266, 112737267, 112741294, 112743075, 112758806, 112762672, 112766771, 112767018, 112770509, 112777423, 112778727, 112789111, 112789336, 112789337, 112789338, 112789339, 112797281; alcohol dehydrogenase class-P: 112709261, 112743638, 112751563, 112797019, 112801808, 112705978, 112706561, 112715899, 112727735, 112727737, 112747626, 112747679, 112764072, 112771857, 112783174, 112783574, 112784122.
  L-Glutamate 5-semialdehyde <=> L-Glutamate. L-Glutamate 5-semialdehyde + NAD+ + H2O <=> L-Glutamate + NADH + H+ (R00245, EC 1.2.1.88). Catalysed by 1-pyrroline-5-carboxylate dehydrogenase: 112710495, 112722463.
  3'-Phosphoadenylyl sulfate <=> Adenylyl sulfate. 3'-Phosphoadenylyl sulfate + H2O <=> Adenylyl sulfate + Orthophosphate (R00508, EC 3.1.3.7). Catalysed by 3'(2'), 5'-bisphosphate nucleotidase: 112707362, 112714645, 112714671, 112772318, 112783981, 112784163, 112791405, 112791414; 3'(2'), 5'-bisphosphate nucleotidase / inositol polyphosphate 1-phosphatase: 112734627, 112792409.
  alpha-D-Galactose 1-phosphate <=> UDP-alpha-D-galactose. UTP + alpha-D-Galactose 1-phosphate <=> Diphosphate + UDP-alpha-D-galactose (R00502, EC 2.7.7.64). Catalysed by UDP-sugar pyrophosphorylase: 112706017, 112764737, 114927234.
  UDP-L-arabinose <=> UDP-L-arabinofuranose (R09009, EC 5.4.99.30). Catalysed by reversibly glycosylated polypeptide / UDP-arabinopyranose mutase: 112709382, 112716262, 112716542, 112722610, 112744218, 112744629, 112750391, 112783777, 112785329, 112797540, 112797929, 112801656, 140172862.
  Arabinan <=> L-Arabinose. Arabinan + H2O <=> Arabinan + L-Arabinose (R01762, EC 3.2.1.55). Catalysed by alpha-L-arabinofuranosidase: 112696842, 112698211, 112754665, 112754707, 112757368, 112757382, 112805679.
  UDP-D-galacturonate <=> Pectin. n UDP-D-galacturonate <=> n UDP + Pectin (R05191, EC 2.4.1.43). Catalysed by alpha-1,4-galacturonosyltransferase: 112696291, 112702703, 112706616, 112707083, 112709301, 112710343, 112710348, 112716253, 112716642, 112722620, 112722785, 112728371, 112736741, 112737615, 112737679, 112741339, 112741446, 112742088, 112743910, 112743962, 112754377, 112754429, 112764551, 112771116, 112775738, 112782480, 112782880, 112783781, 112785146, 112789745, 112796050, 112796156, 112796802, 112797283, 112797330.
  Lactose <=> alpha-D-Glucose + D-Galactose. Lactose + H2O <=> alpha-D-Glucose + D-Galactose (R01678, EC 3.2.1.23). Catalysed by beta-galactosidase: 112702970, 112772254; beta-galactosidase: 112706517, 112771157.
  UDP-alpha-D-galactose <=> alpha-D-Galactosyl-(1->3)-1D-myo-inositol. UDP-alpha-D-galactose + myo-Inositol <=> UDP + alpha-D-Galactosyl-(1->3)-1D-myo-inositol (R01192, EC 2.4.1.123). Catalysed by inositol 3-alpha-galactosyltransferase: 112695707, 112710588, 112710589, 112710696, 112756511, 112758329, 112779367, 112779555.
  alpha-D-Galactosyl-(1->3)-1D-myo-inositol <=> Raffinose. alpha-D-Galactosyl-(1->3)-1D-myo-inositol + Sucrose <=> myo-Inositol + Raffinose (R02411, EC 2.4.1.82). Catalysed by raffinose synthase: 112696042, 112701706, 112701776, 112723307, 112738321, 112751408, 112764081, 112790456, 112790496, 112801947.
  Raffinose <=> Sucrose. Raffinose + H2O <=> D-Galactose + Sucrose (R01103, EC 3.2.1.22). Catalysed by alpha-galactosidase: 112715285, 112715805, 112743867, 112751575, 112783457, 112784376, 112797237, 112801794.
  Raffinose <=> Melibiose. Raffinose + H2O <=> Melibiose + D-Fructose (R02410, EC 3.2.1.26). Catalysed by beta-fructofuranosidase: 112698193, 112706524, 112710153, 112710204, 112721015, 112728823, 112737389, 112749609, 112758467, 112758674, 112770733, 112772059, 112776149, 112779625, 112789463, 112800895, 112803145; beta-fructofuranosidase: 112695593, 112702963, 112705781, 112710698, 112712560, 112723200, 112733204, 112750496, 112759139, 112766653, 112775828, 112780138, 112791204, 112802714.
  Melibiose <=> D-Glucose. Melibiose + H2O <=> D-Galactose + D-Glucose (R01101, EC 3.2.1.22). Catalysed by alpha-galactosidase: 112715285, 112715805, 112743867, 112751575, 112783457, 112784376, 112797237, 112801794.
  Raffinose <=> Stachyose. alpha-D-Galactosyl-(1->3)-1D-myo-inositol + Raffinose <=> myo-Inositol + Stachyose (R03418, EC 2.4.1.67). Catalysed by stachyose synthetase: 112695726, 112695727, 112758265, 112759130.
  Stachyose <=> D-Gal alpha 1->6D-Gal alpha 1->6D-Glucose. Stachyose + H2O <=> D-Gal alpha 1->6D-Gal alpha 1->6D-Glucose + D-Fructose (R03635, EC 3.2.1.26). Catalysed by beta-fructofuranosidase: 112698193, 112706524, 112710153, 112710204, 112721015, 112728823, 112737389, 112749609, 112758467, 112758674, 112770733, 112772059, 112776149, 112779625, 112789463, 112800895, 112803145; beta-fructofuranosidase: 112695593, 112702963, 112705781, 112710698, 112712560, 112723200, 112733204, 112750496, 112759139, 112766653, 112775828, 112780138, 112791204, 112802714.
  D-Gal alpha 1->6D-Gal alpha 1->6D-Glucose <=> D-Galactose. D-Gal alpha 1->6D-Gal alpha 1->6D-Glucose + H2O <=> D-Galactose + Melibiose (R05549, EC 3.2.1.22). Catalysed by alpha-galactosidase: 112715285, 112715805, 112743867, 112751575, 112783457, 112784376, 112797237, 112801794.
  Raffinose <=> Stachyose. Stachyose + H2O <=> Raffinose + D-Galactose (R03634, EC 3.2.1.22). Catalysed by alpha-galactosidase: 112715285, 112715805, 112743867, 112751575, 112783457, 112784376, 112797237, 112801794.
  1-Alkyl-2-acylglycerol <=> 1-Alkyl-2-acylglycerophosphoethanolamine. CDP-ethanolamine + 1-Alkyl-2-acylglycerol <=> CMP + 1-Alkyl-2-acylglycerophosphoethanolamine (R06364, EC 2.7.8.1). Catalysed by ethanolaminephosphotransferase: 112719727, 112750474, 112796034, 112802731.
  sn-Glycerol 3-phosphate <=> Glycerol. sn-Glycerol 3-phosphate + H2O <=> Glycerol + Orthophosphate (R00841, EC 3.1.3.21). Catalysed by (DL)-glycerol-3-phosphatase: 112698090, 112707334, 112722698, 112723557.
  sn-Glycerol 3-phosphate <=> Glycerone phosphate. sn-Glycerol 3-phosphate + NAD+ <=> Glycerone phosphate + NADH + H+ (R00842, EC 1.1.1.8). Catalysed by glycerol-3-phosphate dehydrogenase (NAD+): 112695997, 112697275, 112703326, 112710485, 112727548, 112737303, 112755176, 112758348, 112764372, 112776434, 112789377, 112789683.
  sn-Glycerol 3-phosphate <=> Glycerol. ATP + Glycerol <=> ADP + sn-Glycerol 3-phosphate (R00847, EC 2.7.1.30). Catalysed by glycerol kinase: 112710344, 112775736, 112785277.
  sn-Glycerol 3-phosphate <=> Glycerone phosphate. sn-Glycerol 3-phosphate + FAD <=> Glycerone phosphate + FADH2 (R00848, EC 1.1.5.3). Catalysed by glycerol-3-phosphate dehydrogenase: 112712669, 112727410, 112743718, 112779833.
  2-Acetyl-1-alkyl-sn-glycero-3-phosphocholine <=> 1-Organyl-2-lyso-sn-glycero-3-phosphocholine. Acetyl-CoA + 1-Organyl-2-lyso-sn-glycero-3-phosphocholine <=> CoA + 2-Acetyl-1-alkyl-sn-glycero-3-phosphocholine (R03437, EC 2.3.1.67). Catalysed by lysophosphatidylcholine acyltransferase / lyso-PAF acetyltransferase: 112705530, 112728377, 112743972, 112754509, 112764585, 112797338; lysophospholipid acyltransferase: 112723919, 112749539, 112789539, 112800821.
  1-Organyl-2-lyso-sn-glycero-3-phosphocholine <=> 1-Radyl-2-acyl-sn-glycero-3-phosphocholine. Acyl-CoA + 1-Organyl-2-lyso-sn-glycero-3-phosphocholine <=> CoA + 1-Radyl-2-acyl-sn-glycero-3-phosphocholine (R03438, EC 2.3.1.23). Catalysed by lysophosphatidylcholine acyltransferase / lyso-PAF acetyltransferase: 112705530, 112728377, 112743972, 112754509, 112764585, 112797338.
  1-Organyl-2-lyso-sn-glycero-3-phosphocholine <=> 1-Radyl-2-acyl-sn-glycero-3-phosphocholine. 1-Radyl-2-acyl-sn-glycero-3-phosphocholine + H2O <=> 1-Organyl-2-lyso-sn-glycero-3-phosphocholine + Carboxylate (R07387, EC 3.1.1.4). Catalysed by secretory phospholipase A2: 112751350, 112802015; TAG lipase / steryl ester hydrolase / phospholipase A2 / LPA acyltransferase: 112695970, 112727567, 112744681, 112755940.
  1,2-Diacyl-sn-glycerol <=> Phosphatidate. ATP + 1,2-Diacyl-sn-glycerol <=> ADP + Phosphatidate (R02240, EC 2.7.1.107). Catalysed by diacylglycerol kinase (ATP): 112698834, 112707067, 112709772, 112722571, 112723512, 112733019, 112733260, 112737607, 112737870, 112769000, 112775521, 112789736, 112790002, 112791059.
  1,2-Diacyl-3-beta-D-galactosyl-sn-glycerol <=> 1,2-Diacyl-sn-glycerol. UDP-alpha-D-galactose + 1,2-Diacyl-sn-glycerol <=> UDP + 1,2-Diacyl-3-beta-D-galactosyl-sn-glycerol (R02691, EC 2.4.1.46). Catalysed by 1,2-diacylglycerol 3-beta-galactosyltransferase: 112697606, 112701499, 112716006, 112723333, 112755834, 112783732.
  1,2-Diacyl-sn-glycerol <=> Triacylglycerol. Phospholipid + 1,2-Diacyl-sn-glycerol <=> Lysophospholipid + Triacylglycerol (R05333, EC 2.3.1.158). Catalysed by phospholipid:diacylglycerol acyltransferase: 112710451, 112723677, 112735910, 112770407, 112775717.
  1,2-Diacyl-3-beta-D-galactosyl-sn-glycerol <=> Digalactosyl-diacylglycerol. 1,2-Diacyl-3-beta-D-galactosyl-sn-glycerol + UDP-alpha-D-galactose <=> Digalactosyl-diacylglycerol + UDP (R04469, EC 2.4.1.241). Catalysed by digalactosyldiacylglycerol synthase: 112716594, 112728758, 112744038, 112757793, 112784067, 112797397.
  1,2-Diacyl-3-beta-D-galactosyl-sn-glycerol <=> 1,2-Diacyl-3-O-[beta-D-galactosyl-(1->6)-beta-D-galactosyl]-sn-glycerol. 2 1,2-Diacyl-3-beta-D-galactosyl-sn-glycerol <=> 1,2-Diacyl-3-O-[beta-D-galactosyl-(1->6)-beta-D-galactosyl]-sn-glycerol + 1,2-Diacyl-sn-glycerol (R04472, EC 2.4.1.184). Catalysed by galactolipid galactosyltransferase: 112750384, 112801631.
  (6E)-8-Hydroxygeraniol <=> (6E)-8-Oxogeranial. (6E)-8-Hydroxygeraniol + 2 NADP+ <=> (6E)-8-Oxogeranial + 2 NADPH + 2 H+ (R08499, EC 1.1.1.324). Catalysed by 8-hydroxygeraniol dehydrogenase: 112747353, 112747354, 112747355, 112747356, 112747357, 112747358, 112791712, 112799968, 112799969, 112799970, 112799971, 112799972, 112799973.
  Genistein <=> Biochanin A. S-Adenosyl-L-methionine + Genistein <=> S-Adenosyl-L-homocysteine + Biochanin A (R02931, EC 2.1.1.46, 2.1.1.212). Catalysed by 2,7,4'-trihydroxyisoflavanone 4'-O-methyltransferase / isoflavone 4'-O-methyltransferase: 112733553, 112791519.
  delta-Carotene <=> epsilon-Carotene (R07840, EC 5.5.1.18). Catalysed by lycopene epsilon-cyclase: 112738293, 112790470.
  3-(Methylthio)propanoate <=> 1,2-Dihydroxy-5-(methylthio)pent-1-en-3-one. 1,2-Dihydroxy-5-(methylthio)pent-1-en-3-one + Oxygen <=> 3-(Methylthio)propanoate + Formate + CO (R07363, EC 1.13.11.53). Catalysed by 1,2-dihydroxy-3-keto-5-methylthiopentene dioxygenase: 112711752, 112711754, 112729006, 112761377, 112775449, 112776232, 140177237.
  Phytic acid <=> 1-Diphosinositol pentakisphosphate. ATP + Phytic acid <=> ADP + 1-Diphosinositol pentakisphosphate (R05799, EC 2.7.4.24). Catalysed by inositol-hexakisphosphate/diphosphoinositol-pentakisphosphate 1-kinase: 112716357, 112744433, 112782953, 112782955, 112797725.
  5-PP-InsP5 <=> 1D-myo-Inositol 1,5-bis(diphosphate) 2,3,4,6-tetrakisphosphate. ATP + 5-PP-InsP5 <=> ADP + 1D-myo-Inositol 1,5-bis(diphosphate) 2,3,4,6-tetrakisphosphate (R08964, EC 2.7.4.24). Catalysed by inositol-hexakisphosphate/diphosphoinositol-pentakisphosphate 1-kinase: 112716357, 112744433, 112782953, 112782955, 112797725.
  Pelargonidin <=> Pelargonidin 3-O-glucoside + UDP. Pelargonidin + UDP-glucose <=> Pelargonidin 3-O-glucoside + UDP (R06534, EC 2.4.1.115). Catalysed by anthocyanidin 3-O-glucosyltransferase: 112733385, 112791318.
  Lactosylceramide <=> Globotriaosylceramide. H2O + Globotriaosylceramide <=> D-Galactose + Lactosylceramide (R05961, EC 3.2.1.22). Catalysed by alpha-galactosidase: 112715285, 112715805, 112743867, 112751575, 112783457, 112784376, 112797237, 112801794.
  Globotriaosylceramide <=> Globoside. H2O + Globoside <=> N-Acetyl-D-galactosamine + Globotriaosylceramide (R05963, EC 3.2.1.52). Catalysed by hexosaminidase: 112703029, 112712310, 112744846, 112772054, 112776129, 112798136.
  Globoside <=> IV4-alpha-Gal-Gb4Cer. UDP-D-galactose + Globoside <=> UDP + IV4-alpha-Gal-Gb4Cer (R11376, EC 2.4.1.228). Catalysed by lactosylceramide 4-alpha-galactosyltransferase: 112718119, 112727967, 112740477, 112740478, 112740483, 112742850, 112743612, 112750088, 112783364, 112784177, 112796992, 112796993, 112796995, 112796996, 112796997, 112796998.
  NORint <=> NOR2 antigen. UDP-D-galactose + NORint <=> UDP + NOR2 antigen (R11377, EC 2.4.1.228). Catalysed by lactosylceramide 4-alpha-galactosyltransferase: 112718119, 112727967, 112740477, 112740478, 112740483, 112742850, 112743612, 112750088, 112783364, 112784177, 112796992, 112796993, 112796995, 112796996, 112796997, 112796998.
  GM2 <=> GM1. GM1 + H2O <=> GM2 + D-Galactose (R06010, EC 3.2.1.23). Catalysed by beta-galactosidase: 112706517, 112771157.
  GM3 <=> GM2. GM2 + H2O <=> GM3 + N-Acetyl-D-galactosamine (R06004, EC 3.2.1.52). Catalysed by hexosaminidase: 112703029, 112712310, 112744846, 112772054, 112776129, 112798136.
  Pectate <=> D-Galacturonate. Pectate + H2O <=> D-Galacturonate + Pectate (R01982, EC 3.2.1.15, 3.2.1.67). Catalysed by polygalacturonase: 112698092, 112703750, 112707505, 112717794, 112718025, 112737293, 112740360, 112740361, 112741426, 112747250, 112751398, 112756530, 112757839, 112769005, 112772340, 112777030, 112786565, 112789369, 112794273, 112796132, 112796655, 112798320, 112799766, 112801957, 112805937; galacturan 1,4-alpha-galacturonidase: 112701711, 112702578, 112703656, 112703666, 112703676, 112716240, 112723108, 112723109, 112723110, 112729041, 112741712, 112746947, 112758006, 112761645, 112762588, 112766511, 112786336, 112794232, 112799645.
  Pectate <=> 4-(4-Deoxy-alpha-D-gluc-4-enuronosyl)-D-galacturonate. Pectate <=> 4-(4-Deoxy-alpha-D-gluc-4-enuronosyl)-D-galacturonate + Pectate (R02361, EC 4.2.2.2). Catalysed by pectate lyase: 112696575, 112697264, 112708845, 112708848, 112710542, 112712127, 112712317, 112712901, 112715101, 112716366, 112716716, 112717293, 112720211, 112722187, 112722461, 112724085, 112727291, 112727732, 112728930, 112734033, 112734036, 112736338, 112742259, 112742330, 112744445, 112746870, 112746887, 112747588, 112750177, 112750740, 112750741, 112750742, 112754256, 112755169, 112759798, 112775462, 112775693, 112776539, 112779694, 112779769, 112782611, 112783958, 112784072, 112784687, 112790402, 112790462, 112791892, 112791894, 112796825, 112797738, 112799887, 112800938, 112802520, 112802521, 112804199, 114923978, 114927717.
  Phosphatidylethanolamine <=> Phosphatidate. Phosphatidylethanolamine + H2O <=> Ethanolamine + Phosphatidate (R02051, EC 3.1.4.4). Catalysed by phospholipase D1/2: 112703612, 112703759, 112705675, 112706500, 112707457, 112707889, 112707891, 112710095, 112710770, 112719630, 112719631, 112719633, 112719634, 112723115, 112728379, 112728943, 112731709, 112734294, 112741038, 112741709, 112743980, 112747689, 112749549, 112766895, 112769389, 112770677, 112772504, 112773014, 112773174, 112776219, 112777551, 112779783, 112782805, 112792124, 112795731, 112796398, 112796737, 112796744, 112796770, 112797344, 112800297, 112800842, 112803877; phospholipase D3/4: 112715990, 112786727.
  Phosphatidylethanolamine <=> Phosphatidylserine. Phosphatidylethanolamine + L-Serine <=> Phosphatidylserine + Ethanolamine (R07376, EC 2.7.8.29). Catalysed by phosphatidylserine synthase 2: 112712020, 112775326.
  CDP-diacylglycerol <=> Phosphatidylglycerophosphate. CDP-diacylglycerol + sn-Glycerol 3-phosphate <=> CMP + Phosphatidylglycerophosphate (R01801, EC 2.7.8.5). Catalysed by CDP-diacylglycerol---glycerol-3-phosphate 3-phosphatidyltransferase: 112712360, 112777067.
  Phosphatidylglycerophosphate <=> Phosphatidylglycerol. Phosphatidylglycerophosphate + H2O <=> Phosphatidylglycerol + Orthophosphate (R02029, EC 3.1.3.27). Catalysed by phosphatidylglycerophosphatase: 112750731, 112802532.
  CDP-diacylglycerol + Phosphatidylglycerol <=> Cardiolipin. Phosphatidylglycerol + CDP-diacylglycerol <=> Cardiolipin + CMP (R02030, EC 2.7.8.41). Catalysed by cardiolipin synthase (CMP-forming): 112705667, 112722935, 112723257.
  D-Glucose 6-phosphate <=> D-Glucose. ATP + D-Glucose <=> ADP + D-Glucose 6-phosphate (R00299, EC 2.7.1.1). Catalysed by hexokinase: 112696377, 112709966, 112723832, 112737171, 112738030, 112749742, 112751279, 112757127, 112758198, 112777410, 112789248, 112790180, 112801399, 112802073.
  D-Glucose 6-phosphate <=> D-Fructose 6-phosphate (R00771, EC 5.3.1.9). Catalysed by glucose-6-phosphate isomerase: 112706230, 112716334, 112764422, 112783069.
  D-Glucose 6-phosphate <=> 1D-myo-Inositol 3-phosphate (R07324, EC 5.5.1.4). Catalysed by myo-inositol-1-phosphate synthase: 112715212, 112733291, 112785449, 112791259.
  Lactosylceramide <=> Glucosylceramide. Lactosylceramide + H2O <=> Glucosylceramide + D-Galactose (R03355, EC 3.2.1.23). Catalysed by beta-galactosidase: 112702970, 112772254; beta-galactosidase: 112706517, 112771157.
  Lactosylceramide sulfate <=> Gangliotriaosylceramide-II3 sulfate. Gangliotriaosylceramide-II3 sulfate + H2O <=> Lactosylceramide sulfate + N-Acetyl-D-galactosamine (R12963, EC 3.2.1.52). Catalysed by hexosaminidase: 112703029, 112712310, 112744846, 112772054, 112776129, 112798136.
  Glutathione <=> Cys-Gly. Glutathione + H2O <=> Cys-Gly + L-Glutamate (R00494, EC 3.4.19.13). Catalysed by gamma-glutamyltranspeptidase / glutathione hydrolase / leukotriene-C4 hydrolase: 112715263, 112751306, 112784625, 112802049.
  Cys-Gly <=> Glycine + L-Cysteine. Cys-Gly + H2O <=> L-Cysteine + Glycine (R00899, EC 3.4.11.1, 3.4.11.2). Catalysed by leucyl aminopeptidase: 112700235, 112723432, 112723434; aminopeptidase N: 112732691, 112790878.
  Glutathione <=> (5-L-Glutamyl)-L-amino acid. Glutathione + L-Amino acid <=> Cys-Gly + (5-L-Glutamyl)-L-amino acid (R01262, EC 2.3.2.2). Catalysed by gamma-glutamyltranspeptidase / glutathione hydrolase / leukotriene-C4 hydrolase: 112715263, 112751306, 112784625, 112802049.
  (5-L-Glutamyl)-L-amino acid <=> 5-Oxoproline. (5-L-Glutamyl)-L-amino acid <=> 5-Oxoproline + L-Amino acid (R03749, EC 4.3.2.9). Catalysed by gamma-glutamylcyclotransferase, plant: 112715651, 112716197, 112783003, 112784304.
  Glutathione <=> R-S-Glutathione. RX + Glutathione <=> Halide + R-S-Glutathione (R03522, EC 2.5.1.18). Catalysed by glutathione S-transferase: 112696412, 112696467, 112701191, 112702609, 112702610, 112703431, 112703438, 112703439, 112703440, 112703441, 112703442, 112703443, 112703444, 112703447, 112704138, 112705027, 112710296, 112711402, 112711403, 112711404, 112711405, 112711406, 112712268, 112712361, 112713052, 112714985, 112715458, 112718370, 112727307, 112727308, 112727837, 112727841, 112727842, 112728511, 112728512, 112728514, 112729948, 112732769, 112732773, 112733761, 112733773, 112733999, 112734011, 112734012, 112734982, 112734983, 112734986, 112734987, 112734988, 112734989, 112734990, 112737939, 112737940, 112738368, 112740533, 112742516, 112742534, 112743495, 112743496, 112748827, 112748861, 112748892, 112750152, 112750153, 112750154, 112751035, 112755726, 112755737, 112755742, 112758613, 112759014, 112762484, 112762928, 112763962, 112764662, 112765668, 112766213, 112769033, 112771361, 112771389, 112771390, 112772061, 112772253, 112773222, 112773300, 112776230, 112776457, 112776567, 112777068, 112777359, 112778109, 112779274, 112779318, 112779560, 112779610, 112779904, 112782547, 112786522, 112790080, 112790081, 112790549, 112790911, 112790913, 112791678, 112791684, 112791861, 112791862, 112791866, 112792740, 112792741, 112792743, 112792744, 112792745, 112794222, 112795636, 112796885, 112796886, 112800968, 112800970, 112800971, 112802292, 112804130, 140172890; glutathione dehydrogenase/transferase: 112712312, 112733706, 112770022, 112776849, 112791636, 112795103.
  R-S-Glutathione <=> R-S-Cysteinylglycine. R-S-Glutathione + H2O <=> R-S-Cysteinylglycine + L-Glutamate (R03916, EC 2.3.2.2). Catalysed by gamma-glutamyltranspeptidase / glutathione hydrolase / leukotriene-C4 hydrolase: 112715263, 112751306, 112784625, 112802049.
  R-S-Cysteinylglycine <=> S-Substituted L-cysteine. R-S-Cysteinylglycine + H2O <=> S-Substituted L-cysteine + Glycine (R04951, EC 3.4.11.1, 3.4.11.2). Catalysed by leucyl aminopeptidase: 112700235, 112723432, 112723434; aminopeptidase N: 112732691, 112790878.
  Glutathione disulfide <=> Glutathione. 2 Glutathione + NADP+ <=> Glutathione disulfide + NADPH + H+ (R00115, EC 1.8.1.7). Catalysed by glutathione reductase (NADPH): 112696292, 112711395, 112752030, 112754514, 112775749, 112803087.
  Glutathione disulfide <=> Glutathione. Hydrogen peroxide + 2 Glutathione <=> Glutathione disulfide + 2 H2O (R00274, EC 1.11.1.9). Catalysed by glutathione peroxidase: 112697588, 112720336, 112732765, 112732766, 112734195, 112749657, 112755818, 112790908, 112790909, 112792036, 112801482, 140179674.
  Glutathione disulfide <=> Glutathione. 2 Glutathione + ROOH <=> Glutathione disulfide + H2O + ROH (R12578, EC 1.11.1.27). Catalysed by peroxiredoxin 6: 112734639, 112792423.
  Paragloboside <=> IV4Gala-nLc4-Cer. UDP-D-galactose + Paragloboside <=> UDP + IV4Gala-nLc4-Cer (R11375, EC 2.4.1.228). Catalysed by lactosylceramide 4-alpha-galactosyltransferase: 112718119, 112727967, 112740477, 112740478, 112740483, 112742850, 112743612, 112750088, 112783364, 112784177, 112796992, 112796993, 112796995, 112796996, 112796997, 112796998.
  Dolichyl diphosphate <=> Dolichyl phosphate. Dolichyl diphosphate + H2O <=> Dolichyl phosphate + Orthophosphate (R01004, EC 3.6.1.43). Catalysed by dolichyldiphosphatase: 112761127, 140177227.
  Peptide <=> L-Proline. Peptide + H2O <=> L-Proline + Peptide (R00135, EC 3.4.11.5). Catalysed by proline iminopeptidase: 112714753, 112783843.
  Pyridoxal <=> Pyridoxal phosphate. Pyridoxal phosphate + H2O <=> Pyridoxal + Orthophosphate (R00173, EC 3.1.3.74). Catalysed by pyridoxal phosphate phosphatase PHOSPHO2: 112705767, 112710085, 112710087, 112772878, 112776098, 112776456.
  P1,P3-Bis(5'-adenosyl) triphosphate <=> ADP. P1,P3-Bis(5'-adenosyl) triphosphate + H2O <=> ADP + AMP (R00187, EC 3.6.1.29). Catalysed by bis(5'-adenosyl)-triphosphatase: 112719843, 112719845, 112794558, 112794577, 112794589.
  L-Asparagine <=> L-Aspartate. L-Asparagine + H2O <=> L-Aspartate + Ammonia (R00485, EC 3.5.1.1). Catalysed by L-asparaginase / beta-aspartyl-peptidase: 112697791, 112706474, 112709291, 112716252, 112722621, 112756091, 112766272, 112785287.
  Formamide <=> Ammonia. Formamide + H2O <=> Formate + Ammonia (R00524, EC 3.5.1.49). Catalysed by formamidase: 112720640, 112800246.
  L-Asparagine <=> L-Aspartate. ATP + L-Aspartate + L-Glutamine + H2O <=> AMP + Diphosphate + L-Asparagine + L-Glutamate (R00578, EC 6.3.5.4). Catalysed by asparagine synthase (glutamine-hydrolysing): 112702805, 112711344, 112715177, 112719966, 112719985, 112764060, 112779517, 112792425, 112792655.
  ITP <=> IDP. ITP + H2O <=> IDP + Orthophosphate (R00719, EC 3.6.1.5). Catalysed by apyrase: 112750372, 112801619; apyrase: 112697026, 112697027, 112716873, 112754913, 112754914, 112754915, 112784188.
